1162717.3 (emmamglass/ProbioticsAndWomensHealth): Glyoxylate and dicarboxylate metabolism
Organism: Pseudostreptobacillus hongkongensis
4 reactions and 3 genes.
The model file names no subsystems; reactions are grouped by the subsystem or pathway that their identifiers have in BiGG, VMH, KEGG or MetaCyc, so a group may be only a fragment of its pathway.
Gene identifiers with a prefix, such as smf:Smon_0116, appear to be sequence matches in KEGG and can belong to other species.

1. 2-Keto-4-Hydroxyglutaric Aldolase, EC 4.1.3.16, 4.1.3.42
   4-Hydroxy-2-oxoglutarate <-> Glyoxalate + Pyruvate  (cytosol)
   Genes: smf:Smon_0116

2. 3-Oxalomalate Glyoxylate-Lyase (Oxaloacetate-Forming), EC 4.1.3.13
   3-Oxalomalate <-> Oxaloacetate + Glyoxalate  (cytosol)

3. Aminomethyltransferase, EC 1.4.4.2, 1.8.1.4, 2.1.2.10
   NAD + Glycine + Tetrahydrofolate <-> NADH + CO2 + NH3 + 5-10-Methylenetetrahydrofolate  (cytosol)
   Genes: smf:Smon_1215

4. Phosphoglycolate Phosphatase, Glyoxysomal, EC 3.1.3.18
   2-Phosphoglycolate + H2O -> Phosphate + Glycolate  (cytosol)
   Genes: smf:Smon_1102